BPE_RA8 (Devlin-Moyer/macaw): purine deoxyribonucleosides salvage
Organism: an organism or community that the file does not name
3 reactions and 2 genes.

- ATP + dGMP → ADP + dGDP in the system. dGMP kinase;deoxyguanylate kinase (EC 2.7.4.13, 2.7.4.12), encoded by BP1578.
- ATP + dGDP → ADP + dGTP in the system. dGDP kinase (EC 2.7.4.6), encoded by BP2202.
- ATP + dADP → ADP + dATP in the system. dADP kinase (EC 2.7.4.6), encoded by BP2202.

Genes: BP2202, BP1578